One subsystem of SRR9205638.asm1 (Gibbons-Lab/2021_microbiome_course_data), a genome-scale metabolic model of an organism or community that the file does not name: 29 reactions and 36 genes.
The model file names no subsystems; reactions are grouped by the subsystem or pathway that their identifiers have in BiGG, VMH, KEGG or MetaCyc, so a group may be only a fragment of its pathway.

reaction | equation | compartment | EC | gene rule | PMID
Alcohol dehydrogenase (ethanol, NADP) | Ethanol + Nicotinamide adenine dinucleotide phosphate ⇌ Acetaldehyde + H+ + Nicotinamide adenine dinucleotide phosphate - reduced | cytosol | 1.1.1.1, 1.1.1.184, 1.1.1.2, 1.1.1.21, 1.1.1.71 | k141_2_54 | -
Enolase | D-Glycerate 2-phosphate ⇌ H2O + Phosphoenolpyruvate | cytosol | 4.2.1.11 | k141_61_236 | -
Pyruvate kinase | ADP + H+ + Phosphoenolpyruvate → ATP + Pyruvate | cytosol | 2.7.1.40 | k141_20_57 or k141_48_8 | -
L-lactate dehydrogenase | L-Lactate + Nicotinamide adenine dinucleotide ⇌ H+ + Nicotinamide adenine dinucleotide - reduced + Pyruvate | cytosol | 1.1.1.27 | k141_61_257 | -
Pyruvate dehydrogenase | Coenzyme A + Nicotinamide adenine dinucleotide + Pyruvate → Acetyl-CoA + CO2 + Nicotinamide adenine dinucleotide - reduced | cytosol | 1.2.1.51, 1.2.4.1, 1.8.1.4, 2.3.1.12 | k141_43_46 or k141_53_171 | -
Pyruvate-ferredoxin oxidoreductase | Coenzyme A + 2 Oxidized ferredoxin + Pyruvate → Acetyl-CoA + CO2 + 2 Reduced ferredoxin + H+ | cytosol | 1.2.7.1, 1.2.7.11 | k141_20_28 or (k141_20_28 and k141_53_153 and k141_53_154 and k141_53_155) | -
Phosphoenolpyruvate synthase | ATP + H2O + Pyruvate → AMP + 2 H+ + Phosphoenolpyruvate + Phosphate | cytosol | 2.7.9.2 | k141_30_62 | -
Glucose-1-phosphatase | D-Glucose 1-phosphate + H2O → D-Glucose + Phosphate | cytosol | 3.1.3.10 | k141_49_65 | -
Aldose 1-epimerase (glucose) | D-Glucose (glc__bD_c) ⇌ D-Glucose (glc__D_c) | cytosol | - | k141_38_22 | -
Hexokinase (D-glucose:ATP) | ATP + D-Glucose → ADP + D-Glucose 6-phosphate + H+ | cytosol | 2.7.1.1, 2.7.1.2 | k141_17_82 or k141_34_118 | -
Glucose-6-phosphate phosphatase | D-Glucose 6-phosphate + H2O → D-Glucose + Phosphate | cytosol | 3.1.3.58, 3.1.3.9 | k141_49_65 | -
Glucose-6-phosphate isomerase | D-Glucose 6-phosphate ⇌ D-Fructose 6-phosphate | cytosol | 5.3.1.9 | k141_2_188 | -
Fructose 6-phosphate aldolase | D-Fructose 6-phosphate ⇌ Dihydroxyacetone + Glyceraldehyde 3-phosphate | cytosol | 4.1.2 | k141_36_2 | -
Fructose-bisphosphate aldolase | D-Fructose 1,6-bisphosphate ⇌ Dihydroxyacetone phosphate + Glyceraldehyde 3-phosphate | cytosol | 4.1.2.13 | k141_53_117 or k141_61_147 | -
Triose-phosphate isomerase | Dihydroxyacetone phosphate ⇌ Glyceraldehyde 3-phosphate | cytosol | 5.3.1.1 | k141_19_396 or k141_19_79 | -
Glyceraldehyde-3-phosphate dehydrogenase | Glyceraldehyde 3-phosphate + Nicotinamide adenine dinucleotide + Phosphate ⇌ 3-Phospho-D-glyceroyl phosphate + H+ + Nicotinamide adenine dinucleotide - reduced | cytosol | 1.2.1.12, 1.2.1.59 | k141_61_349 | -
Phosphoglycerate kinase | 3-Phospho-D-glycerate + ATP ⇌ 3-Phospho-D-glyceroyl phosphate + ADP | cytosol | 2.7.2.3 | k141_19_79 | -
Glucose 6 phosphate isomerase | Beta D glucose 6 phosphate ⇌ D-Fructose 6-phosphate | cytosol | 5.3.1.9 | k141_2_188 | -
Phosphofructokinase | ATP + D-Fructose 6-phosphate → ADP + D-Fructose 1,6-bisphosphate + H+ | cytosol | 2.7.1.11 | k141_2_85 or k141_58_60 or (k141_2_85 and k141_58_60) | -
Fructose-bisphosphatase | D-Fructose 1,6-bisphosphate + H2O → D-Fructose 6-phosphate + Phosphate | cytosol | 3.1.3.11 | k141_20_34 | -
Glucose-6-phosphateisomerase,glycosome | Alpha-D-glucose 6 phosphate ⇌ D-Fructose 6-phosphate | cytosol | - | k141_2_188 | -
Phosphofructokinase (ppi-dependent | D-Fructose 1,6-bisphosphate + H+ + Phosphate → D-Fructose 6-phosphate + Diphosphate | cytosol | 2.7.1.90 | k141_58_60 | -
Glucose-1-phosphatase | D-Glucose 1-phosphate + H2O → D-Glucose + Phosphate | periplasm | 3.1.3.10 | k141_41_44 | -
Glycine-cleavage complex | Dihydrolipolprotein H2S2X + Nicotinamide adenine dinucleotide → H+ + Lipoylprotein S2X + Nicotinamide adenine dinucleotide - reduced | cytosol | 1.8.1.4 | k141_43_46 or k141_53_171 or (k141_43_46 and k141_53_171) or (k141_53_171 and k141_61_197 and k141_61_258) | -
Phosphoenolpyruvate carboxykinase (GTP) | GTP + Oxaloacetate → CO2 + GDP + Phosphoenolpyruvate | cytosol | 4.1.1.32 | k141_61_8 | -
Phosphoglucomutase | D-Glucose 1-phosphate ⇌ Alpha-D-glucose 6 phosphate | cytosol | 5.4.2.2, 5.4.2.5 | k141_53_187 | -
Phosphoglycerate mutase | D-Glycerate 2-phosphate ⇌ 3-Phospho-D-glycerate | cytosol | 5.4.2.1, 5.4.2.11, 5.4.2.12 | k141_49_24 or k141_53_115 | -
1,4-alpha-glucan branching enzyme (glycogen -> bglycogen) | Glycogen C6H10O5 → Branching glycogen | cytosol | 2.4.1.18 | k141_43_71 or k141_58_162 | -
Glycogen debranching enzyme (bglycogen -> glycogen) | Branching glycogen → Glycogen C6H10O5 | cytosol | 2.4.1.18 | k141_19_424 | -

Subsystem: Glycolysis / Gluconeogenesis